modelPP_Insulin (edkerk/pcSecYeastSpecies): Reactions with no subsystem (part 64 of 115)
Organism: Komagataella phaffii GS115
18082 reactions and 849 genes.

13100. PAS_chr3_0271_Post_translation_PSTA_sec_RAC_complex
   PAS_chr3_0271_peptide → PAS_chr3_0271_translocate_1  (cytoplasm)

13101. PAS_chr3_0271_Post_translation_PSTA_sec_Ssa1_Ydj1_Snl1_complex
   H2O + ATP + PAS_chr3_0271_translocate_1 → H+ + Phosphate + ADP + PAS_chr3_0271_translocate_2  (cytoplasm)

13102. PAS_chr3_0271_Post_translation_PSTA_sec_SEC61SEC63C_complex
   PAS_chr3_0271_translocate_2 → PAS_chr3_0271_translocate_3  (cytoplasm)

13103. PAS_chr3_0277 folding into c
   PAS_chr3_0277_peptide → PAS_chr3_0277_folding  (cytoplasm)

13104. PAS_chr3_0277 Misfolding
   PAS_chr3_0277_folding → PAS_chr3_0277_misfolding  (cytoplasm)

13105. PAS_chr3_0277 Misfolding
   PAS_chr3_0277_misfolding → PAS_chr3_0277_subunit  (cytoplasm)

13106. r_PAS_chr3_0277_subunit_degradation
   639 H2O + 639 ATP + PAS_chr3_0277_subunit → 639 H+ + 639 Phosphate + 15 L-Glutamine + 30 L-Glutamate + 639 ADP + 8 L-Methionine + 26 L-Serine + 51 L-Alanine + 31 L-Aspartate + 47 Glycine + 22 L-Asparagine + 21 L-Arginine + 9 L-Tryptophan + 21 L-Phenylalanine + 32 L-Lysine + 15 L-Tyrosine + 17 L-Threonine + 5 L-Cysteine + 43 L-Leucine + 12 L-Histidine + 27 L-Valine + 20 L-Proline + 41 L-Isoleucine  (cytoplasm)

13107. PAS_chr3_0281 folding into c
   PAS_chr3_0281_peptide → PAS_chr3_0281_folding  (cytoplasm)

13108. PAS_chr3_0281 Misfolding
   PAS_chr3_0281_folding → PAS_chr3_0281_misfolding  (cytoplasm)

13109. PAS_chr3_0281 Misfolding
   PAS_chr3_0281_misfolding → PAS_chr3_0281_subunit  (cytoplasm)

13110. r_PAS_chr3_0281_subunit_degradation
   258 H2O + 258 ATP + PAS_chr3_0281_subunit → 258 H+ + 258 Phosphate + 5 L-Glutamine + 23 L-Glutamate + 258 ADP + 4 L-Methionine + 16 L-Serine + 14 L-Alanine + 16 L-Aspartate + 11 Glycine + 4 L-Asparagine + 13 L-Arginine + 5 L-Tryptophan + 6 L-Phenylalanine + 21 L-Lysine + 5 L-Tyrosine + 6 L-Threonine + 2 L-Cysteine + 15 L-Leucine + 7 L-Histidine + 9 L-Valine + 5 L-Proline + 13 L-Isoleucine  (cytoplasm)

13111. PAS_chr3_0282_Post_translation_PSTA_sec_RAC_complex
   PAS_chr3_0282_peptide → PAS_chr3_0282_translocate_1  (cytoplasm)

13112. PAS_chr3_0282_Post_translation_PSTA_sec_Ssa1_Ydj1_Snl1_complex
   H2O + ATP + PAS_chr3_0282_translocate_1 → H+ + Phosphate + ADP + PAS_chr3_0282_translocate_2  (cytoplasm)

13113. PAS_chr3_0282_Post_translation_PSTA_sec_SEC61SEC63C_complex
   PAS_chr3_0282_translocate_2 → PAS_chr3_0282_translocate_3  (cytoplasm)

13114. PAS_chr3_0283 folding into c
   PAS_chr3_0283_peptide → PAS_chr3_0283_folding  (cytoplasm)

13115. PAS_chr3_0283 Misfolding
   PAS_chr3_0283_folding → PAS_chr3_0283_misfolding  (cytoplasm)

13116. PAS_chr3_0283 Misfolding
   PAS_chr3_0283_misfolding → PAS_chr3_0283_subunit  (cytoplasm)

13117. r_PAS_chr3_0283_subunit_degradation
   726 H2O + 726 ATP + PAS_chr3_0283_subunit → 726 H+ + 726 Phosphate + 15 L-Glutamine + 40 L-Glutamate + 726 ADP + 11 L-Methionine + 50 L-Serine + 34 L-Alanine + 34 L-Aspartate + 35 Glycine + 30 L-Asparagine + 20 L-Arginine + 13 L-Tryptophan + 15 L-Phenylalanine + 36 L-Lysine + 22 L-Tyrosine + 23 L-Threonine + 13 L-Cysteine + 47 L-Leucine + 6 L-Histidine + 47 L-Valine + 34 L-Proline + 35 L-Isoleucine  (cytoplasm)

13118. PAS_chr3_0285 folding into c
   PAS_chr3_0285_peptide → PAS_chr3_0285_folding  (cytoplasm)

13119. PAS_chr3_0285 Misfolding
   PAS_chr3_0285_folding → PAS_chr3_0285_misfolding  (cytoplasm)

13120. PAS_chr3_0285 Misfolding
   PAS_chr3_0285_misfolding → PAS_chr3_0285_subunit  (cytoplasm)

13121. r_PAS_chr3_0285_subunit_degradation
   1046 H2O + 1046 ATP + PAS_chr3_0285_subunit → 1046 H+ + 1046 Phosphate + 27 L-Glutamine + 70 L-Glutamate + 1046 ADP + 15 L-Methionine + 51 L-Serine + 36 L-Alanine + 49 L-Aspartate + 46 Glycine + 31 L-Asparagine + 42 L-Arginine + 9 L-Tryptophan + 30 L-Phenylalanine + 73 L-Lysine + 30 L-Tyrosine + 56 L-Threonine + 10 L-Cysteine + 64 L-Leucine + 19 L-Histidine + 56 L-Valine + 45 L-Proline + 47 L-Isoleucine  (cytoplasm)

13122. PAS_chr3_0291_Post_translation_PSTB_sec_Sgt2_Get4_Get5_complex
   PAS_chr3_0291_peptide → PAS_chr3_0291_translocate_1  (cytoplasm)

13123. PAS_chr3_0291_Post_translation_PSTB_sec_Get3_complex
   H2O + ATP + PAS_chr3_0291_translocate_1 → H+ + Phosphate + ADP + PAS_chr3_0291_translocate_2  (cytoplasm)

13124. PAS_chr3_0294 folding into c
   PAS_chr3_0294_peptide → PAS_chr3_0294_folding  (cytoplasm)

13125. PAS_chr3_0294 Misfolding
   PAS_chr3_0294_folding → PAS_chr3_0294_misfolding  (cytoplasm)

13126. PAS_chr3_0294 Misfolding
   PAS_chr3_0294_misfolding → PAS_chr3_0294_subunit  (cytoplasm)

13127. r_PAS_chr3_0294_subunit_degradation
   586 H2O + 586 ATP + PAS_chr3_0294_subunit → 586 H+ + 586 Phosphate + 18 L-Glutamine + 36 L-Glutamate + 586 ADP + 9 L-Methionine + 22 L-Serine + 28 L-Alanine + 27 L-Aspartate + 30 Glycine + 30 L-Asparagine + 25 L-Arginine + 2 L-Tryptophan + 11 L-Phenylalanine + 25 L-Lysine + 12 L-Tyrosine + 25 L-Threonine + 7 L-Cysteine + 42 L-Leucine + 9 L-Histidine + 39 L-Valine + 18 L-Proline + 37 L-Isoleucine  (cytoplasm)

13128. PAS_chr3_0305_Post_translation_PSTA_sec_RAC_complex
   PAS_chr3_0305_peptide → PAS_chr3_0305_translocate_1  (cytoplasm)

13129. PAS_chr3_0305_Post_translation_PSTA_sec_Ssa1_Ydj1_Snl1_complex
   H2O + ATP + PAS_chr3_0305_translocate_1 → H+ + Phosphate + ADP + PAS_chr3_0305_translocate_2  (cytoplasm)

13130. PAS_chr3_0305_Post_translation_PSTA_sec_SEC61SEC63C_complex
   PAS_chr3_0305_translocate_2 → PAS_chr3_0305_translocate_3  (cytoplasm)

13131. PAS_chr3_0306_Post_translation_PSTA_sec_RAC_complex
   PAS_chr3_0306_peptide → PAS_chr3_0306_translocate_1  (cytoplasm)

13132. PAS_chr3_0306_Post_translation_PSTA_sec_Ssa1_Ydj1_Snl1_complex
   H2O + ATP + PAS_chr3_0306_translocate_1 → H+ + Phosphate + ADP + PAS_chr3_0306_translocate_2  (cytoplasm)

13133. PAS_chr3_0306_Post_translation_PSTA_sec_SEC61SEC63C_complex
   PAS_chr3_0306_translocate_2 → PAS_chr3_0306_translocate_3  (cytoplasm)

13134. PAS_chr3_0317_Post_translation_PSTA_sec_RAC_complex
   PAS_chr3_0317_peptide → PAS_chr3_0317_translocate_1  (cytoplasm)

13135. PAS_chr3_0317_Post_translation_PSTA_sec_Ssa1_Ydj1_Snl1_complex
   H2O + ATP + PAS_chr3_0317_translocate_1 → H+ + Phosphate + ADP + PAS_chr3_0317_translocate_2  (cytoplasm)

13136. PAS_chr3_0317_Post_translation_PSTA_sec_SEC61SEC63C_complex
   PAS_chr3_0317_translocate_2 → PAS_chr3_0317_translocate_3  (cytoplasm)

13137. PAS_chr3_0317_OG_EROG_Pmt2p_Pmt5p_Pmt1p_Pmt6p_Pmt4p_complex ER O-glycosylation
   2 Dolichyl phosphate D-mannose + PAS_chr3_0317 → 2 Dolichyl phosphate + PAS_chr3_0317_OG_M1  (endoplasmic reticulum)

13138. PAS chr3 0317 OG M1 ERAD misfold sec Kar2p complex
   11 ATP + 11 H2O + PAS_chr3_0317_OG_M1 → 11 ADP + 11 Phosphate + 11 H+ + PAS_chr3_0317_OG_M1_misf  (endoplasmic reticulum)

13139. PAS chr3 0317 OG M1 ERAD2B
   PAS_chr3_0317_OG_M1_misf → PAS_chr3_0317_OG_M1_misf_G1  (endoplasmic reticulum)

13140. PAS_chr3_0317_OG_M1_ER no real function3
   PAS_chr3_0317_OG_M1_misf_G1 → PAS_chr3_0317_OG_M1_misf_G2  (endoplasmic reticulum)

13141. PAS_chr3_0317_OG_M1_ER no real function4
   PAS_chr3_0317_OG_M1_misf_G2 → PAS_chr3_0317_OG_M1_misf_G3  (endoplasmic reticulum)

13142. PAS chr3 0317 OG M1 GPImisfoldII
   PAS_chr3_0317_OG_M1_misf_G3 → PAS_chr3_0317_OG_M1_misf_G4  (endoplasmic reticulum)

13143. PAS_chr3_0317_OG_M1_Survaliancecplx formation of misfoled protein_Yos9p_Hrd3p_Hrd1p_Usa1p_Der1p
   PAS_chr3_0317_OG_M1_misf_G4 → PAS_chr3_0317_OG_M1_misf_G5  (endoplasmic reticulum)

13144. PAS chr3 0317 OG M1 cycle accumulation
   PAS_chr3_0317_OG_M1_misf → PAS_chr3_0317_OG_M1_misf2  (endoplasmic reticulum)

13145. PAS chr3 0317 OG M1 cycle accumulation sec acc kar2p complex
   110 ATP + 110 H2O + PAS_chr3_0317_OG_M1_misf2 → 110 ADP + 110 Phosphate + 110 H+ + PAS_chr3_0317_OG_M1_misfolding_acc  (endoplasmic reticulum)

13146. PAS_chr3_0317_OG_M1_s_COPII_normal_ERGL1A_sec_Sec12p_Sar1p_Sec23p_Sec24p_Erv29p_Bet1p_Bos1p_complex Pre budding complex forming for soluble proteins
   H2O + GTP + PAS_chr3_0317_OG_M1 → Phosphate + H+ + GDP + PAS_chr3_0317_OG_M1_COP_coated  (endoplasmic reticulum)

13147. PAS_chr3_0317_OG_M1_s_COPII_normal_ERGL1A_sec_Sec12p_Sar1p_Shl23p_Lst1p_Erv29p_Bet1p_Bos1p_complex Pre budding complex forming for soluble proteins
   H2O + GTP + PAS_chr3_0317_OG_M1 → Phosphate + H+ + GDP + PAS_chr3_0317_OG_M1_COP_coated  (endoplasmic reticulum)

13148. PAS_chr3_0330 folding into c
   PAS_chr3_0330_peptide → PAS_chr3_0330_folding  (cytoplasm)

13149. PAS_chr3_0330 Misfolding
   PAS_chr3_0330_folding → PAS_chr3_0330_misfolding  (cytoplasm)

13150. PAS_chr3_0330 Misfolding
   PAS_chr3_0330_misfolding → PAS_chr3_0330_subunit  (cytoplasm)

13151. r_PAS_chr3_0330_subunit_degradation
   357 H2O + 357 ATP + PAS_chr3_0330_subunit → 357 H+ + 357 Phosphate + 12 L-Glutamine + 20 L-Glutamate + 357 ADP + 4 L-Methionine + 17 L-Serine + 12 L-Alanine + 19 L-Aspartate + 19 Glycine + 17 L-Asparagine + 13 L-Arginine + 7 L-Tryptophan + 19 L-Phenylalanine + 16 L-Lysine + 13 L-Tyrosine + 14 L-Threonine + 4 L-Cysteine + 22 L-Leucine + 6 L-Histidine + 21 L-Valine + 9 L-Proline + 12 L-Isoleucine  (cytoplasm)

13152. PAS_chr3_0342 folding into c
   PAS_chr3_0342_peptide → PAS_chr3_0342_folding  (cytoplasm)

13153. PAS_chr3_0342 Misfolding
   PAS_chr3_0342_folding → PAS_chr3_0342_misfolding  (cytoplasm)

13154. PAS_chr3_0342 Misfolding
   PAS_chr3_0342_misfolding → PAS_chr3_0342_subunit  (cytoplasm)

13155. r_PAS_chr3_0342_subunit_degradation
   985 H2O + 985 ATP + PAS_chr3_0342_subunit → 985 H+ + 985 Phosphate + 29 L-Glutamine + 46 L-Glutamate + 985 ADP + 18 L-Methionine + 63 L-Serine + 45 L-Alanine + 45 L-Aspartate + 56 Glycine + 44 L-Asparagine + 35 L-Arginine + 3 L-Tryptophan + 41 L-Phenylalanine + 52 L-Lysine + 14 L-Tyrosine + 33 L-Threonine + 2 L-Cysteine + 74 L-Leucine + 15 L-Histidine + 51 L-Valine + 31 L-Proline + 62 L-Isoleucine  (cytoplasm)

13156. PAS_chr3_0349 folding into c
   PAS_chr3_0349_peptide → PAS_chr3_0349_folding  (cytoplasm)

13157. PAS_chr3_0349 Misfolding
   PAS_chr3_0349_folding → PAS_chr3_0349_misfolding  (cytoplasm)

13158. PAS_chr3_0349 Misfolding
   PAS_chr3_0349_misfolding → PAS_chr3_0349_subunit  (cytoplasm)

13159. r_PAS_chr3_0349_subunit_degradation
   349 H2O + 349 ATP + PAS_chr3_0349_subunit → 349 H+ + 349 Phosphate + 8 L-Glutamine + 20 L-Glutamate + 349 ADP + 4 L-Methionine + 17 L-Serine + 31 L-Alanine + 11 L-Aspartate + 24 Glycine + 10 L-Asparagine + 14 L-Arginine + L-Tryptophan + 7 L-Phenylalanine + 19 L-Lysine + 9 L-Tyrosine + 14 L-Threonine + L-Cysteine + 28 L-Leucine + 2 L-Histidine + 19 L-Valine + 8 L-Proline + 23 L-Isoleucine  (cytoplasm)

13160. PAS_chr3_0354 folding into c
   PAS_chr3_0354_peptide → PAS_chr3_0354_folding  (cytoplasm)

13161. PAS_chr3_0354 Misfolding
   PAS_chr3_0354_folding → PAS_chr3_0354_misfolding  (cytoplasm)

13162. PAS_chr3_0354 Misfolding
   PAS_chr3_0354_misfolding → PAS_chr3_0354_subunit  (cytoplasm)

13163. r_PAS_chr3_0354_subunit_degradation
   704 H2O + 704 ATP + PAS_chr3_0354_subunit → 704 H+ + 704 Phosphate + 23 L-Glutamine + 27 L-Glutamate + 704 ADP + 12 L-Methionine + 42 L-Serine + 28 L-Alanine + 24 L-Aspartate + 23 Glycine + 29 L-Asparagine + 29 L-Arginine + 7 L-Tryptophan + 24 L-Phenylalanine + 37 L-Lysine + 25 L-Tyrosine + 32 L-Threonine + 11 L-Cysteine + 65 L-Leucine + 20 L-Histidine + 31 L-Valine + 22 L-Proline + 32 L-Isoleucine  (cytoplasm)

13164. PAS_chr3_0357 signal peptide recognition
   PAS_chr3_0357_peptide → PAS_chr3_0357_translocate_1  (cytoplasm)

13165. PAS_chr3_0357 signal peptide recognition
   PAS_chr3_0357_translocate_1 → PAS_chr3_0357_translocate_2  (cytoplasm)

13166. Biding of PAS_chr3_0357-SRPC-SRC to the translocator SEC61C SRCPC and SRC dissociation
   2 H2O + 2 GTP + PAS_chr3_0357_translocate_2 → H+ + 2 Phosphate + 2 GDP + PAS_chr3_0357_translocate_3  (cytoplasm)

13167. Biding of PAS_chr3_0357-SRPC-SRC to the translocator SEC61C alternative SRCPC and SRC dissociation
   2 H2O + 2 GTP + PAS_chr3_0357_translocate_2 → H+ + 2 Phosphate + 2 GDP + PAS_chr3_0357_translocate_3  (cytoplasm)

13168. PAS_chr3_0357_ERNG_NG_OSTC_complex ER N-glycosylation
   2 (Glc)3(GlcNAc)2(Man)9(PP-Dol)1 + PAS_chr3_0357 → 2 Dolichyl phosphate + PAS_chr3_0357_G3M9  (endoplasmic reticulum)

13169. PAS_chr3_0357_ERNG_FLI_NG_Cwh41p_complex ER Glycan trimming I
   2 H2O + PAS_chr3_0357_G3M9 → 2 D-Glucose + PAS_chr3_0357_G2M9  (endoplasmic reticulum)

13170. PAS_chr3_0357_ERNG_FLII_NG_Rot2p_complex ER Glycan trimming II
   2 H2O + PAS_chr3_0357_G2M9 → 2 D-Glucose + PAS_chr3_0357_G1M9  (endoplasmic reticulum)

13171. PAS_chr3_0357_ERNG_FLIII_NG_Rot2p_complex ER Glycan trimming III
   2 H2O + PAS_chr3_0357_G1M9 → 2 D-Glucose + PAS_chr3_0357_M9  (endoplasmic reticulum)

13172. PAS_chr3_0357_ERNG_FLIV_NG_Mns1p_complex ER demanosylation I
   2 H2O + PAS_chr3_0357_M9 → 2 D-Mannose + PAS_chr3_0357_M8  (endoplasmic reticulum)

13173. PAS_chr3_0357_M8_COPII_TransM_ERGL1B_sec_Sec12p_Sar1p_Sec23p_Sec24p_Bet1p_Bos1p_complex Pre budding complex forming for soluble proteins
   H2O + GTP + PAS_chr3_0357_M8 → Phosphate + H+ + GDP + PAS_chr3_0357_M8_COP_coated  (endoplasmic reticulum)

13174. PAS_chr3_0357_M8_COPII_TransM_ERGL1B_sec_Sec12p_Sar1p_Shl23p_Lst1p_Bet1p_Bos1p_complex Pre budding complex forming for soluble proteins
   H2O + GTP + PAS_chr3_0357_M8 → Phosphate + H+ + GDP + PAS_chr3_0357_M8_COP_coated  (endoplasmic reticulum)

13175. PAS chr3 0357 M9 ERAD misfold sec Kar2p complex
   13 ATP + 13 H2O + PAS_chr3_0357_M9 → 13 ADP + 13 Phosphate + 13 H+ + PAS_chr3_0357_M9_misf  (endoplasmic reticulum)

13176. PAS chr3 0357 M9 ERAD2B
   PAS_chr3_0357_M9_misf → PAS_chr3_0357_M9_misf_G1  (endoplasmic reticulum)

13177. PAS_chr3_0357_M9_ER demanosylation_s_ERAD3A_sec_Mns1p_complex
   2 H2O + PAS_chr3_0357_M9_misf_G1 → 2 D-Mannose + PAS_chr3_0357_M9_misf_G2  (endoplasmic reticulum)

13178. PAS_chr3_0357_M9_ERNG_FL_NG_Htm1p_Pdi1P complex ER demanosylation
   2 H2O + PAS_chr3_0357_M9_misf_G2 → 2 D-Mannose + PAS_chr3_0357_M9_misf_G3  (endoplasmic reticulum)

13179. PAS chr3 0357 M9 GPImisfoldII
   PAS_chr3_0357_M9_misf_G3 → PAS_chr3_0357_M9_misf_G4  (endoplasmic reticulum)

13180. PAS_chr3_0357_M9_Survaliancecplx formation of misfoled protein_Yos9p_Hrd3p_Hrd1p_Usa1p_Der1p
   PAS_chr3_0357_M9_misf_G4 → PAS_chr3_0357_M9_misf_G5  (endoplasmic reticulum)

13181. PAS chr3 0357 M9 cycle accumulation
   PAS_chr3_0357_M9_misf → PAS_chr3_0357_M9_misf2  (endoplasmic reticulum)

13182. PAS chr3 0357 M9 cycle accumulation sec acc kar2p complex
   130 ATP + 130 H2O + PAS_chr3_0357_M9_misf2 → 130 ADP + 130 Phosphate + 130 H+ + PAS_chr3_0357_M9_misfolding_acc  (endoplasmic reticulum)

13183. PAS_chr3_0361 folding into c
   PAS_chr3_0361_peptide → PAS_chr3_0361_folding  (cytoplasm)

13184. PAS_chr3_0361 Misfolding
   PAS_chr3_0361_folding → PAS_chr3_0361_misfolding  (cytoplasm)

13185. PAS_chr3_0361 Misfolding
   PAS_chr3_0361_misfolding → PAS_chr3_0361_subunit  (cytoplasm)

13186. r_PAS_chr3_0361_subunit_degradation
   284 H2O + 284 ATP + PAS_chr3_0361_subunit → 284 H+ + 284 Phosphate + 7 L-Glutamine + 17 L-Glutamate + 284 ADP + 2 L-Methionine + 17 L-Serine + 14 L-Alanine + 15 L-Aspartate + 13 Glycine + 11 L-Asparagine + 5 L-Arginine + 5 L-Tryptophan + 10 L-Phenylalanine + 17 L-Lysine + 6 L-Tyrosine + 11 L-Threonine + 2 L-Cysteine + 22 L-Leucine + 8 L-Histidine + 14 L-Valine + 11 L-Proline + 13 L-Isoleucine  (cytoplasm)

13187. PAS_chr3_0366 folding into c
   PAS_chr3_0366_peptide → PAS_chr3_0366_folding  (cytoplasm)

13188. PAS_chr3_0366 Misfolding
   PAS_chr3_0366_folding → PAS_chr3_0366_misfolding  (cytoplasm)

13189. PAS_chr3_0366 Misfolding
   PAS_chr3_0366_misfolding → PAS_chr3_0366_subunit  (cytoplasm)

13190. r_PAS_chr3_0366_subunit_degradation
   500 H2O + 500 ATP + PAS_chr3_0366_subunit → 500 H+ + 500 Phosphate + 20 L-Glutamine + 32 L-Glutamate + 500 ADP + 5 L-Methionine + 18 L-Serine + 19 L-Alanine + 26 L-Aspartate + 19 Glycine + 18 L-Asparagine + 17 L-Arginine + 6 L-Tryptophan + 18 L-Phenylalanine + 29 L-Lysine + 14 L-Tyrosine + 19 L-Threonine + 4 L-Cysteine + 38 L-Leucine + 9 L-Histidine + 25 L-Valine + 26 L-Proline + 24 L-Isoleucine  (cytoplasm)

13191. PAS_chr3_0368_Post_translation_PSTA_sec_RAC_complex
   PAS_chr3_0368_peptide → PAS_chr3_0368_translocate_1  (cytoplasm)

13192. PAS_chr3_0368_Post_translation_PSTA_sec_Ssa1_Ydj1_Snl1_complex
   H2O + ATP + PAS_chr3_0368_translocate_1 → H+ + Phosphate + ADP + PAS_chr3_0368_translocate_2  (cytoplasm)

13193. PAS_chr3_0368_Post_translation_PSTA_sec_SEC61SEC63C_complex
   PAS_chr3_0368_translocate_2 → PAS_chr3_0368_translocate_3  (cytoplasm)

13194. PAS_chr3_0368_OG_EROG_Pmt2p_Pmt5p_Pmt1p_Pmt6p_Pmt4p_complex ER O-glycosylation
   Dolichyl phosphate D-mannose + PAS_chr3_0368 → Dolichyl phosphate + PAS_chr3_0368_OG_M1  (endoplasmic reticulum)

13195. PAS_chr3_0368_OG_M1_ERNG_NG_OSTC_complex ER N-glycosylation
   2 (Glc)3(GlcNAc)2(Man)9(PP-Dol)1 + PAS_chr3_0368_OG_M1 → 2 Dolichyl phosphate + PAS_chr3_0368_OG_M1_G3M9  (endoplasmic reticulum)

13196. PAS_chr3_0368_OG_M1_ERNG_FLI_NG_Cwh41p_complex ER Glycan trimming I
   2 H2O + PAS_chr3_0368_OG_M1_G3M9 → 2 D-Glucose + PAS_chr3_0368_OG_M1_G2M9  (endoplasmic reticulum)

13197. PAS_chr3_0368_OG_M1_ERNG_FLII_NG_Rot2p_complex ER Glycan trimming II
   2 H2O + PAS_chr3_0368_OG_M1_G2M9 → 2 D-Glucose + PAS_chr3_0368_OG_M1_G1M9  (endoplasmic reticulum)

13198. PAS_chr3_0368_OG_M1_ERNG_FLIII_NG_Rot2p_complex ER Glycan trimming III
   2 H2O + PAS_chr3_0368_OG_M1_G1M9 → 2 D-Glucose + PAS_chr3_0368_OG_M1_M9  (endoplasmic reticulum)

13199. PAS_chr3_0368_OG_M1_ERNG_FLIV_NG_Mns1p_complex ER demanosylation I
   2 H2O + PAS_chr3_0368_OG_M1_M9 → 2 D-Mannose + PAS_chr3_0368_OG_M1_M8  (endoplasmic reticulum)

13200. PAS_chr3_0368_OG_M1_M8_COPII_TransM_ERGL1B_sec_Sec12p_Sar1p_Sec23p_Sec24p_Bet1p_Bos1p_complex Pre budding complex forming for soluble proteins
   H2O + GTP + PAS_chr3_0368_OG_M1_M8 → Phosphate + H+ + GDP + PAS_chr3_0368_OG_M1_M8_COP_coated  (endoplasmic reticulum)

13201. PAS_chr3_0368_OG_M1_M8_COPII_TransM_ERGL1B_sec_Sec12p_Sar1p_Shl23p_Lst1p_Bet1p_Bos1p_complex Pre budding complex forming for soluble proteins
   H2O + GTP + PAS_chr3_0368_OG_M1_M8 → Phosphate + H+ + GDP + PAS_chr3_0368_OG_M1_M8_COP_coated  (endoplasmic reticulum)

13202. PAS chr3 0368 OG M1 M9 ERAD misfold sec Kar2p complex
   30 ATP + 30 H2O + PAS_chr3_0368_OG_M1_M9 → 30 ADP + 30 Phosphate + 30 H+ + PAS_chr3_0368_OG_M1_M9_misf  (endoplasmic reticulum)

13203. PAS chr3 0368 OG M1 M9 ERAD2B
   PAS_chr3_0368_OG_M1_M9_misf → PAS_chr3_0368_OG_M1_M9_misf_G1  (endoplasmic reticulum)

13204. PAS_chr3_0368_OG_M1_M9_ER demanosylation_s_ERAD3A_sec_Mns1p_complex
   2 H2O + PAS_chr3_0368_OG_M1_M9_misf_G1 → 2 D-Mannose + PAS_chr3_0368_OG_M1_M9_misf_G2  (endoplasmic reticulum)

13205. PAS_chr3_0368_OG_M1_M9_ERNG_FL_NG_Htm1p_Pdi1P complex ER demanosylation
   2 H2O + PAS_chr3_0368_OG_M1_M9_misf_G2 → 2 D-Mannose + PAS_chr3_0368_OG_M1_M9_misf_G3  (endoplasmic reticulum)

13206. PAS chr3 0368 OG M1 M9 GPImisfoldII
   PAS_chr3_0368_OG_M1_M9_misf_G3 → PAS_chr3_0368_OG_M1_M9_misf_G4  (endoplasmic reticulum)

13207. PAS chr3 0368 OG M1 M9 sec Ubc6p Ubc7p Hrd1p Hrd3p Der1p complex
   PAS_chr3_0368_OG_M1_M9_misf_G4 → PAS_chr3_0368_OG_M1_M9_misf_G5  (endoplasmic reticulum)

13208. PAS chr3 0368 OG M1 M9 ERADM2 sec Ubc6p Ubc7p Doa10p complex
   PAS_chr3_0368_OG_M1_M9_misf_G4 → PAS_chr3_0368_OG_M1_M9_misf_G5  (endoplasmic reticulum)

13209. PAS chr3 0368 OG M1 M9 cycle accumulation
   PAS_chr3_0368_OG_M1_M9_misf → PAS_chr3_0368_OG_M1_M9_misf2  (endoplasmic reticulum)

13210. PAS chr3 0368 OG M1 M9 cycle accumulation sec acc kar2p complex
   300 ATP + 300 H2O + PAS_chr3_0368_OG_M1_M9_misf2 → 300 ADP + 300 Phosphate + 300 H+ + PAS_chr3_0368_OG_M1_M9_misfolding_acc  (endoplasmic reticulum)

13211. PAS_chr3_0369_Post_translation_PSTA_sec_RAC_complex
   PAS_chr3_0369_peptide → PAS_chr3_0369_translocate_1  (cytoplasm)

13212. PAS_chr3_0369_Post_translation_PSTA_sec_Ssa1_Ydj1_Snl1_complex
   H2O + ATP + PAS_chr3_0369_translocate_1 → H+ + Phosphate + ADP + PAS_chr3_0369_translocate_2  (cytoplasm)

13213. PAS_chr3_0369_Post_translation_PSTA_sec_SEC61SEC63C_complex
   PAS_chr3_0369_translocate_2 → PAS_chr3_0369_translocate_3  (cytoplasm)

13214. PAS_chr3_0371_Post_translation_PSTA_sec_RAC_complex
   PAS_chr3_0371_peptide → PAS_chr3_0371_translocate_1  (cytoplasm)

13215. PAS_chr3_0371_Post_translation_PSTA_sec_Ssa1_Ydj1_Snl1_complex
   H2O + ATP + PAS_chr3_0371_translocate_1 → H+ + Phosphate + ADP + PAS_chr3_0371_translocate_2  (cytoplasm)

13216. PAS_chr3_0371_Post_translation_PSTA_sec_SEC61SEC63C_complex
   PAS_chr3_0371_translocate_2 → PAS_chr3_0371_translocate_3  (cytoplasm)

13217. PAS_chr3_0371_ERNG_NG_OSTC_complex ER N-glycosylation
   (Glc)3(GlcNAc)2(Man)9(PP-Dol)1 + PAS_chr3_0371 → Dolichyl phosphate + PAS_chr3_0371_G3M9  (endoplasmic reticulum)

13218. PAS_chr3_0371_ERNG_FLI_NG_Cwh41p_complex ER Glycan trimming I
   H2O + PAS_chr3_0371_G3M9 → D-Glucose + PAS_chr3_0371_G2M9  (endoplasmic reticulum)

13219. PAS_chr3_0371_ERNG_FLII_NG_Rot2p_complex ER Glycan trimming II
   H2O + PAS_chr3_0371_G2M9 → D-Glucose + PAS_chr3_0371_G1M9  (endoplasmic reticulum)

13220. PAS_chr3_0371_ERNG_FLIII_NG_Rot2p_complex ER Glycan trimming III
   H2O + PAS_chr3_0371_G1M9 → D-Glucose + PAS_chr3_0371_M9  (endoplasmic reticulum)

13221. PAS_chr3_0371_ERNG_FLIV_NG_Mns1p_complex ER demanosylation I
   H2O + PAS_chr3_0371_M9 → D-Mannose + PAS_chr3_0371_M8  (endoplasmic reticulum)

13222. PAS_chr3_0371_M8_s_COPII_normal_ERGL1A_sec_Sec12p_Sar1p_Sec23p_Sec24p_Erv29p_Bet1p_Bos1p_complex Pre budding complex forming for soluble proteins
   H2O + GTP + PAS_chr3_0371_M8 → Phosphate + H+ + GDP + PAS_chr3_0371_M8_COP_coated  (endoplasmic reticulum)

13223. PAS_chr3_0371_M8_s_COPII_normal_ERGL1A_sec_Sec12p_Sar1p_Shl23p_Lst1p_Erv29p_Bet1p_Bos1p_complex Pre budding complex forming for soluble proteins
   H2O + GTP + PAS_chr3_0371_M8 → Phosphate + H+ + GDP + PAS_chr3_0371_M8_COP_coated  (endoplasmic reticulum)

13224. PAS chr3 0371 M9 ERAD misfold sec Kar2p complex
   10 ATP + 10 H2O + PAS_chr3_0371_M9 → 10 ADP + 10 Phosphate + 10 H+ + PAS_chr3_0371_M9_misf  (endoplasmic reticulum)

13225. PAS chr3 0371 M9 ERAD2B
   PAS_chr3_0371_M9_misf → PAS_chr3_0371_M9_misf_G1  (endoplasmic reticulum)

13226. PAS_chr3_0371_M9_ER demanosylation_s_ERAD3A_sec_Mns1p_complex
   H2O + PAS_chr3_0371_M9_misf_G1 → D-Mannose + PAS_chr3_0371_M9_misf_G2  (endoplasmic reticulum)

13227. PAS_chr3_0371_M9_ERNG_FL_NG_Htm1p_Pdi1P complex ER demanosylation
   H2O + PAS_chr3_0371_M9_misf_G2 → D-Mannose + PAS_chr3_0371_M9_misf_G3  (endoplasmic reticulum)

13228. PAS chr3 0371 M9 GPImisfoldII
   PAS_chr3_0371_M9_misf_G3 → PAS_chr3_0371_M9_misf_G4  (endoplasmic reticulum)

13229. PAS_chr3_0371_M9_Survaliancecplx formation of misfoled protein_Yos9p_Hrd3p_Hrd1p_Usa1p_Der1p
   PAS_chr3_0371_M9_misf_G4 → PAS_chr3_0371_M9_misf_G5  (endoplasmic reticulum)

13230. PAS chr3 0371 M9 cycle accumulation
   PAS_chr3_0371_M9_misf → PAS_chr3_0371_M9_misf2  (endoplasmic reticulum)

13231. PAS chr3 0371 M9 cycle accumulation sec acc kar2p complex
   100 ATP + 100 H2O + PAS_chr3_0371_M9_misf2 → 100 ADP + 100 Phosphate + 100 H+ + PAS_chr3_0371_M9_misfolding_acc  (endoplasmic reticulum)

13232. PAS_chr3_0376 folding into c
   PAS_chr3_0376_peptide → PAS_chr3_0376_folding  (cytoplasm)

13233. PAS_chr3_0376 Misfolding
   PAS_chr3_0376_folding → PAS_chr3_0376_misfolding  (cytoplasm)

13234. PAS_chr3_0376 Misfolding
   PAS_chr3_0376_misfolding → PAS_chr3_0376_subunit  (cytoplasm)

13235. r_PAS_chr3_0376_subunit_degradation
   848 H2O + 848 ATP + PAS_chr3_0376_subunit → 848 H+ + 848 Phosphate + 15 L-Glutamine + 66 L-Glutamate + 848 ADP + 12 L-Methionine + 37 L-Serine + 39 L-Alanine + 47 L-Aspartate + 41 Glycine + 17 L-Asparagine + 37 L-Arginine + 6 L-Tryptophan + 35 L-Phenylalanine + 55 L-Lysine + 16 L-Tyrosine + 37 L-Threonine + 10 L-Cysteine + 54 L-Leucine + 12 L-Histidine + 37 L-Valine + 30 L-Proline + 51 L-Isoleucine  (cytoplasm)

13236. PAS_chr3_0377 folding into c
   PAS_chr3_0377_peptide → PAS_chr3_0377_folding  (cytoplasm)

13237. PAS_chr3_0377 Misfolding
   PAS_chr3_0377_folding → PAS_chr3_0377_misfolding  (cytoplasm)

13238. PAS_chr3_0377 Misfolding
   PAS_chr3_0377_misfolding → PAS_chr3_0377_subunit  (cytoplasm)

13239. r_PAS_chr3_0377_subunit_degradation
   531 H2O + 531 ATP + PAS_chr3_0377_subunit → 531 H+ + 531 Phosphate + 15 L-Glutamine + 27 L-Glutamate + 531 ADP + 2 L-Methionine + 22 L-Serine + 35 L-Alanine + 25 L-Aspartate + 34 Glycine + 23 L-Asparagine + 22 L-Arginine + 7 L-Tryptophan + 14 L-Phenylalanine + 27 L-Lysine + 18 L-Tyrosine + 25 L-Threonine + 34 L-Leucine + 6 L-Histidine + 33 L-Valine + 16 L-Proline + 25 L-Isoleucine  (cytoplasm)

13240. PAS_chr3_0381 folding into c
   PAS_chr3_0381_peptide → PAS_chr3_0381_folding  (cytoplasm)

13241. PAS_chr3_0381 Misfolding
   PAS_chr3_0381_folding → PAS_chr3_0381_misfolding  (cytoplasm)

13242. PAS_chr3_0381 Misfolding
   PAS_chr3_0381_misfolding → PAS_chr3_0381_subunit  (cytoplasm)

13243. r_PAS_chr3_0381_subunit_degradation
   341 H2O + 341 ATP + PAS_chr3_0381_subunit → 341 H+ + 341 Phosphate + 13 L-Glutamine + 17 L-Glutamate + 341 ADP + 6 L-Methionine + 13 L-Serine + 20 L-Alanine + 18 L-Aspartate + 27 Glycine + 6 L-Asparagine + 13 L-Arginine + 3 L-Tryptophan + 11 L-Phenylalanine + 19 L-Lysine + 8 L-Tyrosine + 18 L-Threonine + 2 L-Cysteine + 24 L-Leucine + 6 L-Histidine + 13 L-Valine + 6 L-Proline + 21 L-Isoleucine  (cytoplasm)

13244. PAS_chr3_0386_Post_translation_PSTA_sec_RAC_complex
   PAS_chr3_0386_peptide → PAS_chr3_0386_translocate_1  (cytoplasm)

13245. PAS_chr3_0386_Post_translation_PSTA_sec_Ssa1_Ydj1_Snl1_complex
   H2O + ATP + PAS_chr3_0386_translocate_1 → H+ + Phosphate + ADP + PAS_chr3_0386_translocate_2  (cytoplasm)

13246. PAS_chr3_0386_Post_translation_PSTA_sec_SEC61SEC63C_complex
   PAS_chr3_0386_translocate_2 → PAS_chr3_0386_translocate_3  (cytoplasm)

13247. PAS_chr3_0388 folding into c
   PAS_chr3_0388_peptide → PAS_chr3_0388_folding  (cytoplasm)

13248. PAS_chr3_0388 Misfolding
   PAS_chr3_0388_folding → PAS_chr3_0388_misfolding  (cytoplasm)

13249. PAS_chr3_0388 Misfolding
   PAS_chr3_0388_misfolding → PAS_chr3_0388_subunit  (cytoplasm)

13250. r_PAS_chr3_0388_subunit_degradation
   483 H2O + 483 ATP + PAS_chr3_0388_subunit → 483 H+ + 483 Phosphate + 7 L-Glutamine + 28 L-Glutamate + 483 ADP + 5 L-Methionine + 16 L-Serine + 27 L-Alanine + 20 L-Aspartate + 25 Glycine + 21 L-Asparagine + 18 L-Arginine + 3 L-Tryptophan + 11 L-Phenylalanine + 22 L-Lysine + 13 L-Tyrosine + 31 L-Threonine + 10 L-Cysteine + 28 L-Leucine + 11 L-Histidine + 31 L-Valine + 24 L-Proline + 22 L-Isoleucine  (cytoplasm)

13251. PAS_chr3_0399 folding into c
   PAS_chr3_0399_peptide → PAS_chr3_0399_folding  (cytoplasm)

13252. PAS_chr3_0399 Misfolding
   PAS_chr3_0399_folding → PAS_chr3_0399_misfolding  (cytoplasm)

13253. PAS_chr3_0399 Misfolding
   PAS_chr3_0399_misfolding → PAS_chr3_0399_subunit  (cytoplasm)

13254. r_PAS_chr3_0399_subunit_degradation
   635 H2O + 635 ATP + PAS_chr3_0399_subunit → 635 H+ + 635 Phosphate + 22 L-Glutamine + 26 L-Glutamate + 635 ADP + 8 L-Methionine + 42 L-Serine + 27 L-Alanine + 39 L-Aspartate + 26 Glycine + 17 L-Asparagine + 19 L-Arginine + 3 L-Tryptophan + 19 L-Phenylalanine + 25 L-Lysine + 15 L-Tyrosine + 36 L-Threonine + 12 L-Cysteine + 51 L-Leucine + 15 L-Histidine + 26 L-Valine + 27 L-Proline + 35 L-Isoleucine  (cytoplasm)

13255. PAS_chr3_0403 folding into c
   PAS_chr3_0403_peptide → PAS_chr3_0403_folding  (cytoplasm)

13256. PAS_chr3_0403 Misfolding
   PAS_chr3_0403_folding → PAS_chr3_0403_misfolding  (cytoplasm)

13257. PAS_chr3_0403 Misfolding
   PAS_chr3_0403_misfolding → PAS_chr3_0403_subunit  (cytoplasm)

13258. r_PAS_chr3_0403_subunit_degradation
   873 H2O + 873 ATP + PAS_chr3_0403_subunit → 873 H+ + 873 Phosphate + 14 L-Glutamine + 48 L-Glutamate + 873 ADP + 10 L-Methionine + 44 L-Serine + 58 L-Alanine + 43 L-Aspartate + 60 Glycine + 18 L-Asparagine + 35 L-Arginine + 13 L-Tryptophan + 25 L-Phenylalanine + 38 L-Lysine + 26 L-Tyrosine + 35 L-Threonine + 7 L-Cysteine + 49 L-Leucine + 17 L-Histidine + 59 L-Valine + 34 L-Proline + 40 L-Isoleucine  (cytoplasm)

13259. PAS_chr3_0406 folding into c
   PAS_chr3_0406_peptide → PAS_chr3_0406_folding  (cytoplasm)

13260. PAS_chr3_0406 Misfolding
   PAS_chr3_0406_folding → PAS_chr3_0406_misfolding  (cytoplasm)

13261. PAS_chr3_0406 Misfolding
   PAS_chr3_0406_misfolding → PAS_chr3_0406_subunit  (cytoplasm)

13262. r_PAS_chr3_0406_subunit_degradation
   447 H2O + 447 ATP + PAS_chr3_0406_subunit → 447 H+ + 447 Phosphate + 9 L-Glutamine + 25 L-Glutamate + 447 ADP + 10 L-Methionine + 26 L-Serine + 19 L-Alanine + 19 L-Aspartate + 36 Glycine + 14 L-Asparagine + 18 L-Arginine + 5 L-Tryptophan + 19 L-Phenylalanine + 18 L-Lysine + 15 L-Tyrosine + 19 L-Threonine + 3 L-Cysteine + 24 L-Leucine + 7 L-Histidine + 22 L-Valine + 16 L-Proline + 21 L-Isoleucine  (cytoplasm)

13263. PAS_chr3_0409_Post_translation_PSTA_sec_RAC_complex
   PAS_chr3_0409_peptide → PAS_chr3_0409_translocate_1  (cytoplasm)

13264. PAS_chr3_0409_Post_translation_PSTA_sec_Ssa1_Ydj1_Snl1_complex
   H2O + ATP + PAS_chr3_0409_translocate_1 → H+ + Phosphate + ADP + PAS_chr3_0409_translocate_2  (cytoplasm)

13265. PAS_chr3_0409_Post_translation_PSTA_sec_SEC61SEC63C_complex
   PAS_chr3_0409_translocate_2 → PAS_chr3_0409_translocate_3  (cytoplasm)

13266. PAS_chr3_0409_OG_EROG_Pmt2p_Pmt5p_Pmt1p_Pmt6p_Pmt4p_complex ER O-glycosylation
   2 Dolichyl phosphate D-mannose + PAS_chr3_0409 → 2 Dolichyl phosphate + PAS_chr3_0409_OG_M1  (endoplasmic reticulum)

13267. PAS chr3 0409 OG M1 ERAD misfold sec Kar2p complex
   22 ATP + 22 H2O + PAS_chr3_0409_OG_M1 → 22 ADP + 22 Phosphate + 22 H+ + PAS_chr3_0409_OG_M1_misf  (endoplasmic reticulum)

13268. PAS chr3 0409 OG M1 ERAD2B
   PAS_chr3_0409_OG_M1_misf → PAS_chr3_0409_OG_M1_misf_G1  (endoplasmic reticulum)

13269. PAS_chr3_0409_OG_M1_ER no real function3
   PAS_chr3_0409_OG_M1_misf_G1 → PAS_chr3_0409_OG_M1_misf_G2  (endoplasmic reticulum)

13270. PAS_chr3_0409_OG_M1_ER no real function4
   PAS_chr3_0409_OG_M1_misf_G2 → PAS_chr3_0409_OG_M1_misf_G3  (endoplasmic reticulum)

13271. PAS chr3 0409 OG M1 GPImisfoldII
   PAS_chr3_0409_OG_M1_misf_G3 → PAS_chr3_0409_OG_M1_misf_G4  (endoplasmic reticulum)

13272. PAS_chr3_0409_OG_M1_Survaliancecplx formation of misfoled protein_Yos9p_Hrd3p_Hrd1p_Usa1p_Der1p
   PAS_chr3_0409_OG_M1_misf_G4 → PAS_chr3_0409_OG_M1_misf_G5  (endoplasmic reticulum)

13273. PAS chr3 0409 OG M1 cycle accumulation
   PAS_chr3_0409_OG_M1_misf → PAS_chr3_0409_OG_M1_misf2  (endoplasmic reticulum)

13274. PAS chr3 0409 OG M1 cycle accumulation sec acc kar2p complex
   220 ATP + 220 H2O + PAS_chr3_0409_OG_M1_misf2 → 220 ADP + 220 Phosphate + 220 H+ + PAS_chr3_0409_OG_M1_misfolding_acc  (endoplasmic reticulum)

13275. PAS_chr3_0409_OG_M1_COPII_TransM_ERGL1B_sec_Sec12p_Sar1p_Sec23p_Sec24p_Bet1p_Bos1p_complex Pre budding complex forming for soluble proteins
   H2O + GTP + PAS_chr3_0409_OG_M1 → Phosphate + H+ + GDP + PAS_chr3_0409_OG_M1_COP_coated  (endoplasmic reticulum)

13276. PAS_chr3_0409_OG_M1_COPII_TransM_ERGL1B_sec_Sec12p_Sar1p_Shl23p_Lst1p_Bet1p_Bos1p_complex Pre budding complex forming for soluble proteins
   H2O + GTP + PAS_chr3_0409_OG_M1 → Phosphate + H+ + GDP + PAS_chr3_0409_OG_M1_COP_coated  (endoplasmic reticulum)

13277. PAS_chr3_0410 folding into c
   PAS_chr3_0410_peptide → PAS_chr3_0410_folding  (cytoplasm)

13278. PAS_chr3_0410 Misfolding
   PAS_chr3_0410_folding → PAS_chr3_0410_misfolding  (cytoplasm)

13279. PAS_chr3_0410 Misfolding
   PAS_chr3_0410_misfolding → PAS_chr3_0410_subunit  (cytoplasm)

13280. r_PAS_chr3_0410_subunit_degradation
   564 H2O + 564 ATP + PAS_chr3_0410_subunit → 564 H+ + 564 Phosphate + 12 L-Glutamine + 29 L-Glutamate + 564 ADP + 7 L-Methionine + 29 L-Serine + 40 L-Alanine + 23 L-Aspartate + 36 Glycine + 16 L-Asparagine + 16 L-Arginine + 3 L-Tryptophan + 11 L-Phenylalanine + 26 L-Lysine + 15 L-Tyrosine + 16 L-Threonine + 7 L-Cysteine + 41 L-Leucine + 16 L-Histidine + 34 L-Valine + 25 L-Proline + 33 L-Isoleucine  (cytoplasm)

13281. PAS_chr3_0417 folding into c
   PAS_chr3_0417_peptide → PAS_chr3_0417_folding  (cytoplasm)

13282. PAS_chr3_0417 Misfolding
   PAS_chr3_0417_folding → PAS_chr3_0417_misfolding  (cytoplasm)

13283. PAS_chr3_0417 Misfolding
   PAS_chr3_0417_misfolding → PAS_chr3_0417_subunit  (cytoplasm)

13284. r_PAS_chr3_0417_subunit_degradation
   605 H2O + 605 ATP + PAS_chr3_0417_subunit → 605 H+ + 605 Phosphate + 10 L-Glutamine + 28 L-Glutamate + 605 ADP + 9 L-Methionine + 42 L-Serine + 37 L-Alanine + 29 L-Aspartate + 25 Glycine + 27 L-Asparagine + 18 L-Arginine + 3 L-Tryptophan + 24 L-Phenylalanine + 27 L-Lysine + 18 L-Tyrosine + 32 L-Threonine + 14 L-Cysteine + 47 L-Leucine + 8 L-Histidine + 27 L-Valine + 17 L-Proline + 25 L-Isoleucine  (cytoplasm)

13285. PAS_chr3_0425_Post_translation_PSTA_sec_RAC_complex
   PAS_chr3_0425_peptide → PAS_chr3_0425_translocate_1  (cytoplasm)

13286. PAS_chr3_0425_Post_translation_PSTA_sec_Ssa1_Ydj1_Snl1_complex
   H2O + ATP + PAS_chr3_0425_translocate_1 → H+ + Phosphate + ADP + PAS_chr3_0425_translocate_2  (cytoplasm)

13287. PAS_chr3_0425_Post_translation_PSTA_sec_SEC61SEC63C_complex
   PAS_chr3_0425_translocate_2 → PAS_chr3_0425_translocate_3  (cytoplasm)

13288. PAS_chr3_0425_ERNG_NG_OSTC_complex ER N-glycosylation
   3 (Glc)3(GlcNAc)2(Man)9(PP-Dol)1 + PAS_chr3_0425 → 3 Dolichyl phosphate + PAS_chr3_0425_G3M9  (endoplasmic reticulum)

13289. PAS_chr3_0425_ERNG_FLI_NG_Cwh41p_complex ER Glycan trimming I
   3 H2O + PAS_chr3_0425_G3M9 → 3 D-Glucose + PAS_chr3_0425_G2M9  (endoplasmic reticulum)

13290. PAS_chr3_0425_ERNG_FLII_NG_Rot2p_complex ER Glycan trimming II
   3 H2O + PAS_chr3_0425_G2M9 → 3 D-Glucose + PAS_chr3_0425_G1M9  (endoplasmic reticulum)

13291. PAS_chr3_0425_ERNG_FLIII_NG_Rot2p_complex ER Glycan trimming III
   3 H2O + PAS_chr3_0425_G1M9 → 3 D-Glucose + PAS_chr3_0425_M9  (endoplasmic reticulum)

13292. PAS_chr3_0425_ERNG_FLIV_NG_Mns1p_complex ER demanosylation I
   3 H2O + PAS_chr3_0425_M9 → 3 D-Mannose + PAS_chr3_0425_M8  (endoplasmic reticulum)

13293. PAS_chr3_0425_M8_COPII_TransM_ERGL1B_sec_Sec12p_Sar1p_Sec23p_Sec24p_Bet1p_Bos1p_complex Pre budding complex forming for soluble proteins
   H2O + GTP + PAS_chr3_0425_M8 → Phosphate + H+ + GDP + PAS_chr3_0425_M8_COP_coated  (endoplasmic reticulum)

13294. PAS_chr3_0425_M8_COPII_TransM_ERGL1B_sec_Sec12p_Sar1p_Shl23p_Lst1p_Bet1p_Bos1p_complex Pre budding complex forming for soluble proteins
   H2O + GTP + PAS_chr3_0425_M8 → Phosphate + H+ + GDP + PAS_chr3_0425_M8_COP_coated  (endoplasmic reticulum)

13295. PAS chr3 0425 M9 ERAD misfold sec Kar2p complex
   9 ATP + 9 H2O + PAS_chr3_0425_M9 → 9 ADP + 9 Phosphate + 9 H+ + PAS_chr3_0425_M9_misf  (endoplasmic reticulum)

13296. PAS chr3 0425 M9 ERAD2B
   PAS_chr3_0425_M9_misf → PAS_chr3_0425_M9_misf_G1  (endoplasmic reticulum)

13297. PAS_chr3_0425_M9_ER demanosylation_s_ERAD3A_sec_Mns1p_complex
   3 H2O + PAS_chr3_0425_M9_misf_G1 → 3 D-Mannose + PAS_chr3_0425_M9_misf_G2  (endoplasmic reticulum)

13298. PAS_chr3_0425_M9_ERNG_FL_NG_Htm1p_Pdi1P complex ER demanosylation
   3 H2O + PAS_chr3_0425_M9_misf_G2 → 3 D-Mannose + PAS_chr3_0425_M9_misf_G3  (endoplasmic reticulum)

13299. PAS chr3 0425 M9 GPImisfoldII
   PAS_chr3_0425_M9_misf_G3 → PAS_chr3_0425_M9_misf_G4  (endoplasmic reticulum)

13300. PAS chr3 0425 M9 sec Ubc6p Ubc7p Hrd1p Hrd3p Der1p complex
   PAS_chr3_0425_M9_misf_G4 → PAS_chr3_0425_M9_misf_G5  (endoplasmic reticulum)

13301. PAS chr3 0425 M9 ERADM2 sec Ubc6p Ubc7p Doa10p complex
   PAS_chr3_0425_M9_misf_G4 → PAS_chr3_0425_M9_misf_G5  (endoplasmic reticulum)

13302. PAS chr3 0425 M9 cycle accumulation
   PAS_chr3_0425_M9_misf → PAS_chr3_0425_M9_misf2  (endoplasmic reticulum)

13303. PAS chr3 0425 M9 cycle accumulation sec acc kar2p complex
   90 ATP + 90 H2O + PAS_chr3_0425_M9_misf2 → 90 ADP + 90 Phosphate + 90 H+ + PAS_chr3_0425_M9_misfolding_acc  (endoplasmic reticulum)

13304. PAS_chr3_0428_Post_translation_PSTA_sec_RAC_complex
   PAS_chr3_0428_peptide → PAS_chr3_0428_translocate_1  (cytoplasm)

13305. PAS_chr3_0428_Post_translation_PSTA_sec_Ssa1_Ydj1_Snl1_complex
   H2O + ATP + PAS_chr3_0428_translocate_1 → H+ + Phosphate + ADP + PAS_chr3_0428_translocate_2  (cytoplasm)

13306. PAS_chr3_0428_Post_translation_PSTA_sec_SEC61SEC63C_complex
   PAS_chr3_0428_translocate_2 → PAS_chr3_0428_translocate_3  (cytoplasm)

13307. PAS_chr3_0440_Post_translation_PSTA_sec_RAC_complex
   PAS_chr3_0440_peptide → PAS_chr3_0440_translocate_1  (cytoplasm)

13308. PAS_chr3_0440_Post_translation_PSTA_sec_Ssa1_Ydj1_Snl1_complex
   H2O + ATP + PAS_chr3_0440_translocate_1 → H+ + Phosphate + ADP + PAS_chr3_0440_translocate_2  (cytoplasm)

13309. PAS_chr3_0440_Post_translation_PSTA_sec_SEC61SEC63C_complex
   PAS_chr3_0440_translocate_2 → PAS_chr3_0440_translocate_3  (cytoplasm)

13310. PAS_chr3_0440_ERNG_NG_OSTC_complex ER N-glycosylation
   2 (Glc)3(GlcNAc)2(Man)9(PP-Dol)1 + PAS_chr3_0440 → 2 Dolichyl phosphate + PAS_chr3_0440_G3M9  (endoplasmic reticulum)

13311. PAS_chr3_0440_ERNG_FLI_NG_Cwh41p_complex ER Glycan trimming I
   2 H2O + PAS_chr3_0440_G3M9 → 2 D-Glucose + PAS_chr3_0440_G2M9  (endoplasmic reticulum)

13312. PAS_chr3_0440_ERNG_FLII_NG_Rot2p_complex ER Glycan trimming II
   2 H2O + PAS_chr3_0440_G2M9 → 2 D-Glucose + PAS_chr3_0440_G1M9  (endoplasmic reticulum)

13313. PAS_chr3_0440_ERNG_FLIII_NG_Rot2p_complex ER Glycan trimming III
   2 H2O + PAS_chr3_0440_G1M9 → 2 D-Glucose + PAS_chr3_0440_M9  (endoplasmic reticulum)

13314. PAS_chr3_0440_ERNG_FLIV_NG_Mns1p_complex ER demanosylation I
   2 H2O + PAS_chr3_0440_M9 → 2 D-Mannose + PAS_chr3_0440_M8  (endoplasmic reticulum)

13315. PAS_chr3_0440_M8_COPII_TransM_ERGL1B_sec_Sec12p_Sar1p_Sec23p_Sec24p_Bet1p_Bos1p_complex Pre budding complex forming for soluble proteins
   H2O + GTP + PAS_chr3_0440_M8 → Phosphate + H+ + GDP + PAS_chr3_0440_M8_COP_coated  (endoplasmic reticulum)

13316. PAS_chr3_0440_M8_COPII_TransM_ERGL1B_sec_Sec12p_Sar1p_Shl23p_Lst1p_Bet1p_Bos1p_complex Pre budding complex forming for soluble proteins
   H2O + GTP + PAS_chr3_0440_M8 → Phosphate + H+ + GDP + PAS_chr3_0440_M8_COP_coated  (endoplasmic reticulum)